iCY1106 (Fxe/biomodels): Lipid Metabolism:Fatty acid biosynthesis (Formation of saturated cytosolic fatty acids (Even numbers)
Organism: an organism or community that the file does not name
9 reactions and 2 genes.

- H+ + malonyl-[acp] + Acetyl-[acyl-carrier protein] -> carbon dioxide + acyl-carrier protein + acetoacetyl [acyl-carrier protein] in the cytoplasm. beta-ketoacyl-ACP synthase I (EC 2.3.1.41), encoded by MA-139-12.
- H+ + malonyl-[acp] + butanoyl-[acyl-carrier protein] -> carbon dioxide + acyl-carrier protein + 3-oxohexanoyl-[acp] in the cytoplasm. beta-ketoacyl-ACP synthase I (EC 2.3.1.41), encoded by MA-139-12.
- H+ + malonyl-[acp] + hexanoyl-[acp] -> carbon dioxide + acyl-carrier protein + 3-oxooctanoyl-[acp] in the cytoplasm. beta-ketoacyl-ACP synthase I (EC 2.3.1.41), encoded by MA-139-12.
- H+ + octanoyl-[acp] + malonyl-[acp] -> carbon dioxide + acyl-carrier protein + 3-oxodecanoyl-[acp] in the cytoplasm. beta-ketoacyl-ACP synthase I (EC 2.3.1.41), encoded by MA-139-12.
- H+ + malonyl-[acp] + decanoyl-[acp] -> carbon dioxide + acyl-carrier protein + 3-oxododecanoyl-[acyl-carrier protein] in the cytoplasm. beta-ketoacyl-ACP synthase I (EC 2.3.1.41), encoded by MA-139-12.
- H+ + malonyl-[acp] + dodecanoyl-[acyl-carrier protein] -> carbon dioxide + acyl-carrier protein + 3-oxomyristoyl-[acp] in the cytoplasm. beta-ketoacyl-ACP synthase I (EC 2.3.1.41), encoded by MA-139-12.
- H+ + malonyl-[acp] + myristoyl-[acp] -> carbon dioxide + acyl-carrier protein + 3-oxohexadecanoyl-[acp] in the cytoplasm. beta-ketoacyl-ACP synthase I (EC 2.3.1.41), encoded by MA-139-12.
- adenosine 5'-triphosphate + water + carbon dioxide + biotin-carboxyl-carrier protein + mg icon -> H+ + adenosine 5'-diphosphate + orthophosphate + carboxybiotin-carboxyl-carrier protein in the cytoplasm. Biotin carboxylase (EC 6.3.4.14), encoded by MA-184-380.
- H+ + malonyl-[acp] + hexadecanoyl-[acp] -> carbon dioxide + acyl-carrier protein + 3-oxooctadecanoyl-[acyl-carrier protein] in the cytoplasm. beta-ketoacyl-ACP synthase I (EC 2.3.1.41), encoded by MA-139-12.